One subsystem of Bacteroides stercoris ATCC 43183 (cgj-tang/MAMBO_MCMC_run), a genome-scale metabolic model of Bacteroides stercoris ATCC 43183: 4 reactions and 4 genes.
The model file names no subsystems; reactions are grouped by the subsystem or pathway that their identifiers have in BiGG, VMH, KEGG or MetaCyc, so a group may be only a fragment of its pathway.

reaction | equation | compartment | EC | gene rule | PMID
S-adenosylmethione:2-demthylmenaquinone methyltransferase (menaquinone 8) | 2-Demethylmenaquinone 8 + S-Adenosyl-L-methionine ⇌ S-Adenosyl-L-homocysteine + H+ + Menaquinone 8 | cytosol | - | 0000000.0.peg.3185 [g85] or 0000000.0.peg.624 [g86] | -
2-heptaprenyl-1,4-naphthoquinone methyltransferase (EC 2.1.1.163) | S-Adenosyl-L-methionine + Demethylphylloquinone ⇌ S-Adenosyl-L-homocysteine + H+ + phylloquinone | cytosol | 2.1.1.- | 0000000.0.peg.3185 [g85] or 0000000.0.peg.3185 [g85] or 0000000.0.peg.624 [g86] or 0000000.0.peg.624 [g86] | -
1,4-dihydroxy-2-naphthoate octaprenyltransferase (EC 2.5.1.74) | 1,4-Dihydroxy-2-naphthoate + Phytyl diphosphate ⇌ CO2 + Demethylphylloquinone + H+ + Diphosphate | cytosol | 2.5.1.74 | 0000000.0.peg.2733 [g191] | -
2-succinyl-5-enolpyruvyl-6-hydroxy-3-cyclohexene-1-carboxylic-acid synthase | 2-Oxoglutarate + H+ + Isochorismate → 2-Succinyl-5-enolpyruvyl-6-hydroxy-3-cyclohexene-1-carboxylate + CO2 | cytosol | 2.2.1.9 | 0000000.0.peg.759 [g539] | -

Genes: 0000000.0.peg.3185, 0000000.0.peg.624, 0000000.0.peg.2733, 0000000.0.peg.759

Subsystem: Ubiquinone and other terpenoid-quinone biosynthesis